beta-alanine biosynthesis II in an organism or community that the file does not name
Subsystem of filtered-Reactions.tbl (DriesClose/Validation-PaRMMoSaHN), a genome-scale metabolic model of an organism or community that the file does not name. It holds 4 reactions and 1 gene.

1. Butanoyl-CoA:oxygen 2-oxidoreductase (rxn00872_c0), EC 1.3.8.1
   Crotonyl-CoA + FADH2 => H+ + FAD + Butyryl-CoA  (cytosol)
   Genes: OCPOBL_18970

2. 2-Methylpropanoyl-CoA:oxygen 2,3-oxidoreductase (rxn01923_c0), EC 1.3.8.1
   O2 + 2 Isobutyryl-CoA => 2 H2O + 2 Methacrylyl-CoA  (cytosol)
   Genes: OCPOBL_18970

3. (S)-2-methylbutanoyl-CoA:oxygen 2,3-oxidoreductase (rxn02268_c0), EC 1.3.8.1
   O2 + 2 2-Methylbutyryl-CoA => 2 H2O + 2 Tiglyl-CoA  (cytosol)
   Genes: OCPOBL_18970

4. Hexanoyl-CoA:(acceptor) 2,3-oxidoreductase (rxn03251_c0), EC 1.3.8.1
   H+ + FAD + Hexanoyl-CoA <=> FADH2 + (2E)-Hexenoyl-CoA  (cytosol)
   Genes: OCPOBL_18970